Pathway: Pantothenate and CoA biosynthesis - Klebsiella pneumoniae subsp. pneumoniae ATCC 43816 KPPR1
KEGG pathway kpt00770
Organism: Klebsiella pneumoniae subsp. pneumoniae ATCC 43816 KPPR1 (Prokaryotes > Bacteria > Enterobacteria > Klebsiella)
Genes are placed on KEGG's reference pathway by orthology. The organism may not use every step.
Class: Metabolism > Metabolism of cofactors and vitamins

Pantothenate biosynthesis, valine/L-aspartate => pantothenate (module M00119, complete in this genome):
1. L-Valine <=> 3-Methyl-2-oxobutanoic acid. L-Valine + 2-Oxoglutarate <=> 3-Methyl-2-oxobutanoic acid + L-Glutamate (R01214, EC 2.6.1.42). Catalysed by branched-chain amino acid aminotransferase: ilvE (VK055_3206).
2. 3-Methyl-2-oxobutanoic acid => 2-Dehydropantoate. 5,10-Methylenetetrahydrofolate + 3-Methyl-2-oxobutanoic acid + H2O <=> Tetrahydrofolate + 2-Dehydropantoate (R01226, EC 2.1.2.11). Catalysed by 3-methyl-2-oxobutanoate hydroxymethyltransferase: panB (VK055_2427).
3. 2-Dehydropantoate <=> (R)-Pantoate. (R)-Pantoate + NADP+ <=> 2-Dehydropantoate + NADPH + H+ (R02472, EC 1.1.1.169). Catalysed by 2-dehydropantoate 2-reductase: VK055_1045, apbA (VK055_2176).
4. New starting compound: L-Aspartate => beta-Alanine. L-Aspartate <=> beta-Alanine + CO2 (R00489, EC 4.1.1.11). Catalysed by aspartate 1-decarboxylase: panD (VK055_2429).
5. (R)-Pantoate + beta-Alanine => Pantothenate. ATP + (R)-Pantoate + beta-Alanine <=> AMP + Diphosphate + Pantothenate (R02473, EC 6.3.2.1). Catalysed by pantoate--beta-alanine ligase: panC (VK055_2428).

Coenzyme A biosynthesis, pantothenate => CoA (module M00120, complete in this genome):
1. Pantothenate => D-4'-Phosphopantothenate. ATP + Pantothenate <=> ADP + D-4'-Phosphopantothenate (R03018, EC 2.7.1.33). Catalysed by type I pantothenate kinase: coaA (VK055_3122).
2. D-4'-Phosphopantothenate => (R)-4'-Phosphopantothenoyl-L-cysteine. CTP + D-4'-Phosphopantothenate + L-Cysteine <=> CMP + Diphosphate + (R)-4'-Phosphopantothenoyl-L-cysteine (R04231, EC 6.3.2.5). Catalysed by phosphopantothenoylcysteine decarboxylase / phosphopantothenate---cysteine ligase: coaBC (VK055_3490).
3. (R)-4'-Phosphopantothenoyl-L-cysteine => Pantetheine 4'-phosphate. (R)-4'-Phosphopantothenoyl-L-cysteine <=> Pantetheine 4'-phosphate + CO2 (R03269, EC 4.1.1.36). Catalysed by phosphopantothenoylcysteine decarboxylase / phosphopantothenate---cysteine ligase: coaBC.
4. Pantetheine 4'-phosphate <=> Dephospho-CoA. ATP + Pantetheine 4'-phosphate <=> Diphosphate + Dephospho-CoA (R03035, EC 2.7.7.3). Catalysed by pantetheine-phosphate adenylyltransferase: coaD (VK055_3495).
5. Dephospho-CoA => CoA. ATP + Dephospho-CoA <=> ADP + CoA (R00130, EC 2.7.1.24). Catalysed by dephospho-CoA kinase: coaE (VK055_2465).

Further reactions:
- Pantetheine 4'-phosphate <=> Dephospho-CoA. Dephospho-CoA + H2O <=> Pantetheine 4'-phosphate + AMP (R03036, EC 3.6.1.9). Catalysed by nucleoside triphosphate diphosphatase: mazG (VK055_4389).
- CoA + Apo-[acyl-carrier protein] => Acyl-carrier protein + Adenosine 3',5'-bisphosphate. CoA + Apo-[acyl-carrier protein] <=> Adenosine 3',5'-bisphosphate + Acyl-carrier protein (R01625, EC 2.7.8.7). Catalysed by holo-[acyl-carrier protein] synthase: acpS (VK055_4613); enterobactin synthetase component D / holo-[acyl-carrier protein] synthase: entD (VK055_1935).
- Acyl-carrier protein => Pantetheine 4'-phosphate + Apo-[acyl-carrier protein]. Acyl-carrier protein + H2O <=> Pantetheine 4'-phosphate + Apo-[acyl-carrier protein] (R01623, EC 3.1.4.14). Catalysed by acyl carrier protein phosphodiesterase: VK055_2200.
- Pyruvate => (S)-2-Acetolactate. (S)-2-Acetolactate + CO2 <=> 2 Pyruvate (R00226, EC 2.2.1.6). Catalysed by acetolactate synthase I/II/III large subunit: alsS (VK055_0407), ilvB (VK055_2490), ilvB3 (VK055_3208), ilvB2 (VK055_3391), VK055_4122, VK055_4429; acetolactate synthase I/III small subunit: ilvN (VK055_2489), ilvN2 (VK055_3392); acetolactate synthase II small subunit: VK055_3207.
- (S)-2-Acetolactate => (R)-2,3-Dihydroxy-3-methylbutanoate. (R)-2,3-Dihydroxy-3-methylbutanoate + NADP+ <=> (S)-2-Acetolactate + NADPH + H+ (R04439, EC 1.1.1.86). Catalysed by ketol-acid reductoisomerase: ilvC (VK055_3202).
- (R)-2,3-Dihydroxy-3-methylbutanoate => 3-Methyl-2-oxobutanoic acid. (R)-2,3-Dihydroxy-3-methylbutanoate <=> 3-Methyl-2-oxobutanoic acid + H2O (R04441, EC 4.2.1.9). Catalysed by dihydroxy-acid dehydratase: ilvD (VK055_3205).
- 3-Ureidopropionate => beta-Alanine. 3-Ureidopropionate + H2O <=> beta-Alanine + CO2 + Ammonia (R00905, EC 3.5.1.6). Catalysed by beta-ureidopropionase / N-carbamoyl-L-amino-acid hydrolase: VK055_1522, VK055_1969.
- Pantetheine => Pantetheine 4'-phosphate. ATP + Pantetheine <=> ADP + Pantetheine 4'-phosphate (R02971, EC 2.7.1.33). Catalysed by type I pantothenate kinase: coaA.
- N-((R)-Pantothenoyl)-L-cysteine => (R)-4'-Phosphopantothenoyl-L-cysteine. ATP + N-((R)-Pantothenoyl)-L-cysteine <=> ADP + (R)-4'-Phosphopantothenoyl-L-cysteine (R04391, EC 2.7.1.33). Catalysed by type I pantothenate kinase: coaA.

Modules complete in this genome:
- Valine/isoleucine biosynthesis, pyruvate => valine / 2-oxobutanoate => isoleucine (M00019)
- Pantothenate biosynthesis, valine/L-aspartate => pantothenate (M00119)
- Coenzyme A biosynthesis, pantothenate => CoA (M00120)
